One subsystem of EMBL GEMs Veillonella montpellierensis DSM 17217, a genome-scale metabolic model of Veillonella montpellierensis DSM 17217: 19 reactions and 21 genes.
The model file names no subsystems; reactions are grouped by the subsystem or pathway that their identifiers have in BiGG, VMH, KEGG or MetaCyc, so a group may be only a fragment of its pathway.

1. 3-deoxy-D-arabino-heptulosonate 7-phosphate synthetase, EC 2.5.1.54
   D-Erythrose 4-phosphate + H2O + Phosphoenolpyruvate → 2-Dehydro-3-deoxy-D-arabino-heptonate 7-phosphate + Phosphate  (cytosol)
   Genes: WP_028257983.1

2. 3-dehydroquinate synthase, EC 4.2.3.4
   2-Dehydro-3-deoxy-D-arabino-heptonate 7-phosphate → 3-Dehydroquinate + Phosphate  (cytosol)
   Genes: WP_028257982.1

3. 3-dehydroquinate dehydratase, irreversible, EC 4.2.1.10
   3-Dehydroquinate → 3-Dehydroshikimate + H2O  (cytosol)
   Genes: WP_028257977.1

4. Shikimate dehydrogenase, EC 1.1.1.282
   3-Dehydroshikimate + H+ + Nicotinamide adenine dinucleotide phosphate - reduced ⇌ Nicotinamide adenine dinucleotide phosphate + Shikimate  (cytosol)
   Genes: WP_028257978.1

5. Shikimate kinase, EC 2.7.1.71
   ATP + Shikimate → ADP + H+ + Shikimate 5-phosphate  (cytosol)
   Genes: WP_028256941.1 or WP_081658380.1

6. 3-phosphoshikimate 1-carboxyvinyltransferase, EC 2.5.1.19
   Phosphoenolpyruvate + Shikimate 5-phosphate ⇌ 5-O-(1-Carboxyvinyl)-3-phosphoshikimate + Phosphate  (cytosol)
   Genes: WP_028257981.1

7. Chorismate synthase, EC 4.2.3.5
   5-O-(1-Carboxyvinyl)-3-phosphoshikimate → Chorismate + Phosphate  (cytosol)
   Genes: WP_028257980.1

8. Anthranilate synthase, EC 4.1.3.27
   Chorismate + L-Glutamine → Anthranilate + L-Glutamate + H+ + Pyruvate  (cytosol)
   Genes: WP_028258068.1 or WP_028258098.1 or (WP_028258098.1 and WP_028258099.1)

9. Anthranilate phosphoribosyltransferase, EC 2.4.2.18
   Anthranilate + 5-Phospho-alpha-D-ribose 1-diphosphate → Diphosphate + N-(5-Phospho-D-ribosyl)anthranilate  (cytosol)
   Genes: WP_028258097.1 or WP_028258098.1

10. Phosphoribosylanthranilate isomerase (irreversible), EC 5.3.1.24
   N-(5-Phospho-D-ribosyl)anthranilate → 1-(2-Carboxyphenylamino)-1-deoxy-D-ribulose 5-phosphate  (cytosol)

11. Indole-3-glycerol-phosphate synthase, EC 4.1.1.48
   1-(2-Carboxyphenylamino)-1-deoxy-D-ribulose 5-phosphate + H+ → C'-(3-Indolyl)-glycerol 3-phosphate + CO2 + H2O  (cytosol)
   Genes: WP_028258096.1

12. Tryptophan synthase (indoleglycerol phosphate), EC 4.2.1.20
   C'-(3-Indolyl)-glycerol 3-phosphate + L-Serine → Glyceraldehyde 3-phosphate + H2O + L-Tryptophan  (cytosol)
   Genes: WP_051212174.1 and WP_081658433.1

13. Tryptophan synthase (indoleglycerol phosphate), EC 4.2.1.20
   C'-(3-Indolyl)-glycerol 3-phosphate → Glyceraldehyde 3-phosphate + Indole  (cytosol)
   Genes: WP_051212174.1

14. Tryptophan synthase (indole), EC 4.2.1.20
   Indole + L-Serine → H2O + L-Tryptophan  (cytosol)
   Genes: WP_081658433.1

15. Phenylalanine transaminase, EC 2.6.1.9
   2-Oxoglutarate + L-Phenylalanine ⇌ L-Glutamate + Phenylpyruvate  (cytosol)
   Genes: WP_028257026.1 or WP_028257748.1 or WP_028257752.1

16. Tyrosine transaminase, EC 2.6.1.1, 2.6.1.5, 2.6.1.57
   2-Oxoglutarate + L-Tyrosine ⇌ 3-(4-Hydroxyphenyl)pyruvate + L-Glutamate  (cytosol)
   Genes: WP_028257026.1 or WP_028257748.1 or WP_028257752.1

17. Chorismate mutase, EC 5.4.99.5
   Chorismate → Prephenate  (cytosol)
   Genes: WP_028257692.1 or WP_028257979.1 or WP_028257983.1

18. Prephenate dehydrogenase, EC 1.3.1.12
   Nicotinamide adenine dinucleotide + Prephenate → 3-(4-Hydroxyphenyl)pyruvate + CO2 + Nicotinamide adenine dinucleotide - reduced  (cytosol)
   Genes: WP_028258081.1

19. Prephenate dehydratase, EC 4.2.1.91
   H+ + Prephenate → CO2 + H2O + Phenylpyruvate  (cytosol)
   Genes: WP_028257979.1

Subsystem: Tyrosine, Tryptophan, and Phenylalanine Metabolism